Organism: Homo sapiens
Category: Metabolite Pathway / Metabolic

Description
A triglyceride (TG, triacylglycerol, TAG, or triacylglyceride) is an ester derived from glycerol and three fatty acids. Triglycerides are the main constituents of body fat in humans and other animals, as well as vegetable fat. They are also present in the blood to enable the bidirectional transference of adipose fat and blood glucose from the liver, and are a major component of human skin oils. (Wikipedia) De novo biosynthesis of triglycerides is also known as the phosphatidic acid pathway, and it is mainly associated with the liver and adipose tissue. All membrane-localized enzymes are coloured dark green in the image. First, dihydroxyacetone phosphate (or glycerone phosphate) from glycolysis is used by the cytosolic enzyme glycerol-3-phosphate dehydrogenase [NAD(+)] to synthesize sn-glycerol 3-phosphate. Second, the mitochondrial outer membrane enzyme glycerol-3-phosphate acyltransferase esterifies an acyl-group to the sn-1 position of sn-glycerol 3-phosphate to form 1-acyl-sn-glycerol 3-phosphate (lysophosphatidic acid or LPA). The next three steps are localized to the endoplasmic reticulum membrane. The enzyme 1-acyl-sn-glycerol-3-phosphate acyltransferase converts LPA into phosphatidic acid (1,2-diacyl-sn-glycerol 3-phosphate) by esterifying an acyl-group to the sn-2 position of the glycerol backbone. Next, magnesium-dependent phosphatidate phosphatase catalyzes the conversion of phosphatidic acid into diacylglycerol. Last, the enzyme diacylglycerol O-acyltransferase synthesizes triacylglycerol from diacylglycerol and a fatty acyl-CoA.

Proteins
1-acyl-sn-glycerol-3-phosphate acyltransferase alpha (AGPAT1, Q99943); Diacylglycerol O-acyltransferase 1 (DGAT1, O75907); Glycerol-3-phosphate acyltransferase 1, mitochondrial (GPAM, Q9HCL2); Glycerol-3-phosphate dehydrogenase [NAD(+)], cytoplasmic (GPD1, P21695); Phosphatidate phosphatase LPIN1 (LPIN1, Q14693)

Metabolites
Arachidonyl-CoA; Coenzyme A; DG(16:0/20:0/0:0); Dihydroxyacetone phosphate; Eicosanoyl-CoA; Glycerol 3-phosphate; Hydrogen Ion; LPA(16:0/0:0); NAD; NADH; PA(16:0/20:0); Palmityl-CoA; Phosphate; TG(16:0/20:0/20:4(5Z,8Z,11Z,14Z))[iso6]; Water

Steps
1. NADH + Dihydroxyacetone phosphate + Hydrogen Ion => NAD + Glycerol 3-phosphate; catalysed by Glycerol-3-phosphate dehydrogenase [NAD(+)], cytoplasmic (GPD1)
2. Palmityl-CoA + Glycerol 3-phosphate => Coenzyme A + LPA(16:0/0:0); catalysed by Glycerol-3-phosphate acyltransferase 1, mitochondrial (GPAM)
3. Eicosanoyl-CoA + LPA(16:0/0:0) => Coenzyme A + PA(16:0/20:0); catalysed by 1-acyl-sn-glycerol-3-phosphate acyltransferase alpha (AGPAT1)
4. Water + PA(16:0/20:0) => DG(16:0/20:0/0:0) + Phosphate; catalysed by Phosphatidate phosphatase LPIN1 (LPIN1)
5. DG(16:0/20:0/0:0) + Arachidonyl-CoA => Coenzyme A + TG(16:0/20:0/20:4(5Z,8Z,11Z,14Z))[iso6]; catalysed by Diacylglycerol O-acyltransferase 1 (DGAT1)

Linked pathways
Glycolysis via Dihydroxyacetone phosphate

References
PMID 18238778, PMID 21873652, PMID 16214399, PMID 8944226, PMID 24549054, PMID 7772607, PMID 14702039, PMID 17974005

Pathway: De Novo Triacylglycerol Biosynthesis TG(16:0/20:0/20:4(5Z,8Z,11Z,14Z)) (SMP0015918, PW016793)